pyruvate fermentation to butanol II (engineered) in an organism that the file does not name
Subsystem of halo_metacycmodel_80 (Halo-GEM), a genome-scale metabolic model of an organism that the file does not name. It holds 3 reactions and 5 genes.

1. acetyl-CoA C-acetyltransferase;acetoacetyl-CoA thiolase;acetyl-CoA acetyltransferase;acetoacetyl-CoA beta-ketothiolase (ACETYL-COA-ACETYLTRANSFER-RXN), EC 2.3.1.9
   2 acetyl-CoA <=> acetoacetyl-CoA + CoA  (system)
   Genes: g2299 or g3280 or g3298

2. (S)-3-hydroxybutyryl-CoA dehydrogenase;hydroxybutyryl-coA dehydrogenase;(S)-3-hydroxybutanoyl-CoA dehydrogeanse (RXN-11662), EC 1.1.1.35
   NAD+ + (S)-3-hydroxybutanoyl-CoA <=> acetoacetyl-CoA + NADH + H+  (system)
   Genes: g2964

3. crotonyl-CoA hydratase;(S)-3-hydroxybutanoyl-CoA hydratase;crotonase;(S)-3-hydroxybutanoyl-CoA hydro-lyase (crotonoyl-CoA-forming);3-hydroxybutyryl-CoA dehydratase (RXN-11667), EC 4.2.1.150
   (S)-3-hydroxybutanoyl-CoA <=> crotonyl-CoA + H2O  (system)
   Genes: g2965